Nitrogen metabolism in Corynebacterium urealyticum DSM 7111
Subsystem of Path2Models BMID000000142317, a genome-scale metabolic model of Corynebacterium urealyticum DSM 7111. It holds 9 reactions and 9 genes.
The model assigns no subsystems; reactions are grouped by the KEGG pathway of their KEGG reaction, so a group may be only a fragment of its pathway. Arrows are two-way because the pipeline did not curate directions.

1. L-Glutamate:ammonia ligase (ADP-forming) (MNXR32767_i), EC 6.3.1.2
   H(+) + L-glutamine zwitterion + ADP + phosphate <=> NH4(+) + ATP + L-glutamate  (intracellular)
   Genes: CU7111_1237 or CU7111_1260 or CU7111_1275 or CU7111_1135

2. L-Glutamate:NADP+ oxidoreductase (deaminating) (MNXR33333_i), EC 1.4.1.13, 1.4.1.2, 1.4.1.3, 1.4.1.4
   H2O + NADP(+) + L-glutamate <=> H(+) + NH4(+) + 2-oxoglutarate + NADPH  (intracellular)
   Genes: CU7111_0787

3. L-glutamate:NAD+ oxidoreductase (deaminating) (MNXR32818_i), EC 1.4.1.2, 1.4.1.3, 1.4.1.4
   H2O + NAD(+) + L-glutamate <=> H(+) + NADH(2-) + NH4(+) + 2-oxoglutarate  (intracellular)
   Genes: CU7111_0787

4. L-glutamate:NAD+ oxidoreductase (transaminating) (MNXR31608_i), EC 1.4.1.14
   H(+) + NADH(2-) + 2-oxoglutarate + L-glutamine zwitterion <=> NAD(+) + 2 L-glutamate  (intracellular)
   Genes: CU7111_0787 or CU7111_1222

5. L-Glutamate:NADP+ oxidoreductase (transaminating) (MNXR31609_i), EC 1.4.1.13
   H(+) + 2-oxoglutarate + L-glutamine zwitterion + NADPH <=> NADP(+) + 2 L-glutamate  (intracellular)
   Genes: CU7111_0787 or CU7111_1222

6. nitric-oxide:ferricytochrome-c oxidoreductase (MNXR14661_i), EC 1.7.2.1
   H2O + nitric oxide + ferricytochrome c <=> H(+) + nitrite + ferrocytochrome c  (intracellular)
   Genes: CU7111_0232

7. ethylnitronate:oxygen 2-oxidoreductase (nitrite-forming) (MNXR59104_i), EC 1.13.12.16
   H(+) + nitrite + H2O + flavin mononucleotide + acetaldehyde <=> FMNH2 + nitroethane + dioxygen  (intracellular)
   Genes: CU7111_1648

8. nitric-oxide:oxidized azurin oxidoreductase (MNXR59187_i), EC 1.7.2.1
   H2O + nitric oxide + an oxidized azurin <=> H(+) + nitrite + a reduced azurin  (intracellular)
   Genes: CU7111_0232

9. carbonate hydro-lyase (carbon-dioxide-forming) (MNXR2856_i), EC 1.6.5.4, 4.2.1.1
   H(+) + bicarbonate <=> CO(2) + H2O  (intracellular)
   Genes: CU7111_1619